A KEGG organism pathway
Organism: Pantoea vagans FDAARGOS_160 (Prokaryotes > Bacteria > Enterobacteria > Pantoea)
Genes are placed on KEGG's reference pathway by orthology. The organism may not use every step.

[Reactions]
* O-1-Alk-1-enyl-2-acyl-sn-glycero-3-phosphoethanolamine => 1-(1-Alkenyl)-sn-glycero-3-phosphoethanolamine. O-1-Alk-1-enyl-2-acyl-sn-glycero-3-phosphoethanolamine + H2O <=> 1-(1-Alkenyl)-sn-glycero-3-phosphoethanolamine + Carboxylate (R07379, EC 3.1.1.4). Catalysed by phospholipase A1/A2: AL522_05200.
* 1-Radyl-2-acyl-sn-glycero-3-phosphocholine => 1-Organyl-2-lyso-sn-glycero-3-phosphocholine. 1-Radyl-2-acyl-sn-glycero-3-phosphocholine + H2O <=> 1-Organyl-2-lyso-sn-glycero-3-phosphocholine + Carboxylate (R07387, EC 3.1.1.4). Catalysed by phospholipase A1/A2: AL522_05200.

The pathway described above: Ether lipid metabolism - Pantoea vagans FDAARGOS_160
KEGG pathway pagg00565
Class: Metabolism > Lipid metabolism
